De Novo Triacylglycerol Biosynthesis TG(22:0/19:0/13:0) (SMP0026505, PW027380)

Organism: Homo sapiens
Category: Metabolic

Description:
A triglyceride (TG, triacylglycerol, TAG, or triacylglyceride) is an ester derived from glycerol and three fatty acids. Triglycerides are the main constituents of body fat in humans and other animals, as well as vegetable fat. They are also present in the blood to enable the bidirectional transference of adipose fat and blood glucose from the liver, and are a major component of human skin oils. (Wikipedia) De novo biosynthesis of triglycerides is also known as the phosphatidic acid pathway, and it is mainly associated with the liver and adipose tissue. All membrane-localized enzymes are coloured dark green in the image. First, dihydroxyacetone phosphate (or glycerone phosphate) from glycolysis is used by the cytosolic enzyme glycerol-3-phosphate dehydrogenase [NAD(+)] to synthesize sn-glycerol 3-phosphate. Second, the mitochondrial outer membrane enzyme glycerol-3-phosphate acyltransferase esterifies an acyl-group to the sn-1 position of sn-glycerol 3-phosphate to form 1-acyl-sn-glycerol 3-phosphate (lysophosphatidic acid or LPA). The next three steps are localized to the endoplasmic reticulum membrane. The enzyme 1-acyl-sn-glycerol-3-phosphate acyltransferase converts LPA into phosphatidic acid (1,2-diacyl-sn-glycerol 3-phosphate) by esterifying an acyl-group to the sn-2 position of the glycerol backbone. Next, magnesium-dependent phosphatidate phosphatase catalyzes the conversion of phosphatidic acid into diacylglycerol. Last, the enzyme diacylglycerol O-acyltransferase synthesizes triacylglycerol from diacylglycerol and a fatty acyl-CoA.

Proteins:
Glycerol-3-phosphate acyltransferase 1, mitochondrial (GPAM, Q9HCL2); Glycerol-3-phosphate dehydrogenase [NAD(+)], cytoplasmic (GPD1, P21695); 1-acyl-sn-glycerol-3-phosphate acyltransferase alpha (AGPAT1, Q99943); Diacylglycerol O-acyltransferase 1 (DGAT1, O75907); Phosphatidate phosphatase LPIN1 (LPIN1, Q14693)

Metabolites:
Coenzyme A; DG(22:0/19:0/0:0); Dihydroxyacetone phosphate; Docosanoyl-CoA; Glycerol 3-phosphate; Hydrogen Ion; LPA(22:0/0:0); NAD; NADH; Nonadecanoyl-CoA; PA(22:0/19:0); Phosphate; TG(22:0/19:0/13:0); Tridecanoyl-CoA; Water

Reactions:
1. NADH + Dihydroxyacetone phosphate + Hydrogen Ion => NAD + Glycerol 3-phosphate; enzyme: Glycerol-3-phosphate dehydrogenase [NAD(+)], cytoplasmic (GPD1)
2. Docosanoyl-CoA + Glycerol 3-phosphate => Coenzyme A + LPA(22:0/0:0); enzyme: Glycerol-3-phosphate acyltransferase 1, mitochondrial (GPAM)
3. Nonadecanoyl-CoA + LPA(22:0/0:0) => Coenzyme A + PA(22:0/19:0); enzyme: 1-acyl-sn-glycerol-3-phosphate acyltransferase alpha (AGPAT1)
4. Water + PA(22:0/19:0) => DG(22:0/19:0/0:0) + Phosphate; enzyme: Phosphatidate phosphatase LPIN1 (LPIN1)
5. DG(22:0/19:0/0:0) + Tridecanoyl-CoA => Coenzyme A + TG(22:0/19:0/13:0); enzyme: Diacylglycerol O-acyltransferase 1 (DGAT1)

Linked pathways:
Glycolysis via Dihydroxyacetone phosphate

References:
PMID 18238778, PMID 21873652, PMID 16214399, PMID 8944226, PMID 24549054, PMID 7772607, PMID 14702039, PMID 17974005